One subsystem of blankName (saracardoso/Metabolic_Models), a genome-scale metabolic model of Homo sapiens: 112 reactions and 8 genes.

1. MAR00161, EC 2.3.1.7
   CoA + O-butanoylcarnitine -> butyryl-CoA + L-carnitine  (mitochondria)
   Genes: CRAT or CPT2
   Evidence: PMID 12133002, 4475632, 5810070 Closed in the default model.

2. MAR00160
   L-carnitine [cytosol] + O-butanoylcarnitine [mitochondria] <-> L-carnitine [mitochondria] + O-butanoylcarnitine [cytosol]
   Genes: SLC25A20
   Evidence: PMID 14598172, 18406340, 6361812, 8132483, 1735445, 1988962, 2351134, 2355017, 7892212

3. MAR00162
   L-carnitine [mitochondria] + L-octanoylcarnitine [cytosol] <-> L-carnitine [cytosol] + L-octanoylcarnitine [mitochondria]
   Genes: SLC25A20
   Evidence: PMID 14598172, 18406340, 6361812, 8132483, 1735445, 1988962, 2351134, 2355017, 7892212

4. MAR02596
   L-carnitine [cytosol] + O-propanoylcarnitine [mitochondria] -> L-carnitine [mitochondria] + O-propanoylcarnitine [cytosol]
   Genes: SLC25A20 or SLC25A29
   Evidence: PMID 14598172, 18406340, 6361812, 8132483, 1735445, 1988962, 2351134, 2355017, 7892212 Closed in the default model.

5. MAR00163, EC 2.3.1.137
   CoA + L-octanoylcarnitine <-> L-carnitine + octanoyl-CoA  (mitochondria)
   Genes: CROT
   Evidence: PMID 1735445, 1988962, 2355017, 6361812, 7892212
   KEGG R03779; MetaNetX MNXR108416, MNXR96425

6. MAR02592
   L-carnitine [mitochondria] + O-acetylcarnitine [cytosol] -> L-carnitine [cytosol] + O-acetylcarnitine [mitochondria]
   Genes: SLC25A20 or SLC25A29
   Evidence: PMID 14598172, 18406340, 6361812, 8132483, 1735445, 1988962, 2351134, 2355017, 7892212
   MetaNetX MNXR96898 Closed in the default model.

7. MAR02603
   dodecanoylcarnitine [mitochondria] + L-carnitine [cytosol] <-> dodecanoylcarnitine [cytosol] + L-carnitine [mitochondria]
   Genes: SLC22A9 or SLC22A1 or SLC25A20 or SLC25A29 or SLC22A4

8. MAR02593, EC 2.3.1.7
   CoA + O-acetylcarnitine <-> acetyl-CoA + L-carnitine  (mitochondria)
   Genes: CRAT or CPT2
   Evidence: PMID 14598172, 2351134, 6361812, 8132483
   KEGG R02396; MetaNetX MNXR96926

9. MAR02598, EC 2.3.1.7
   CoA + O-propanoylcarnitine <-> L-carnitine + propanoyl-CoA  (mitochondria)
   Genes: CRAT or CPT2
   Evidence: PMID 12133002, 4475632, 5810070
   MetaNetX MNXR96409

10. MAR02600
   L-carnitine [mitochondria] + malonyl-carnitin [cytosol] -> L-carnitine [cytosol] + malonyl-carnitin [mitochondria]
   Genes: SLC22A9 or SLC22A1 or SLC25A20 or SLC25A29 or SLC22A4
   Evidence: PMID 14598172, 18406340, 6361812, 8132483, 1735445, 1988962, 2351134, 2355017, 7892212 Closed in the default model.

11. MAR02606
   L-carnitine [cytosol] + tridecanoylcarnitine [mitochondria] -> L-carnitine [mitochondria] + tridecanoylcarnitine [cytosol]
   Genes: SLC22A9 or SLC22A1 or SLC25A20 or SLC25A29 or SLC22A4 Closed in the default model.

12. MAR02604, EC 2.3.1.7
   CoA + dodecanoylcarnitine <-> lauroyl-CoA + L-carnitine  (mitochondria)
   Genes: CRAT or CPT2

13. MAR02609
   L-carnitine [cytosol] + tetradecanoylcarnitine [mitochondria] <-> L-carnitine [mitochondria] + tetradecanoylcarnitine [cytosol]
   Genes: SLC22A9 or SLC22A1 or SLC25A20 or SLC25A29 or SLC22A4

14. MAR02610, EC 2.3.1.7
   CoA + tetradecanoylcarnitine <-> L-carnitine + myristoyl-CoA  (mitochondria)
   Genes: CRAT or CPT2

15. MAR02612
   L-carnitine [cytosol] + tetradecenoylcarnitine(5) [mitochondria] <-> L-carnitine [mitochondria] + tetradecenoylcarnitine(5) [cytosol]
   Genes: SLC22A9 or SLC22A1 or SLC25A20 or SLC25A29 or SLC22A4

16. MAR02613, EC 2.3.1.7
   (9E)-tetradecenoyl-CoA + L-carnitine -> CoA + tetradecenoylcarnitine(5)  (mitochondria)
   Genes: CRAT or CPT2 Closed in the default model.

17. MAR02618, EC 2.3.1.7
   (7Z)-tetradecenoyl-CoA + L-carnitine -> CoA + tetradecenoylcarnitine(7)  (mitochondria)
   Genes: CRAT or CPT2 Closed in the default model.

18. MAR02616
   L-carnitine [cytosol] + tetradecenoylcarnitine(7) [mitochondria] -> L-carnitine [mitochondria] + tetradecenoylcarnitine(7) [cytosol]
   Genes: SLC22A9 or SLC22A1 or SLC25A20 or SLC25A29 or SLC22A4 Closed in the default model.

19. MAR02622, EC 2.3.1.7
   5-tetradecenoyl-CoA + L-carnitine -> CoA + tetradecenoylcarnitine(9)  (mitochondria)
   Genes: CRAT or CPT2 Closed in the default model.

20. MAR02621
   L-carnitine [cytosol] + tetradecenoylcarnitine(9) [mitochondria] -> L-carnitine [mitochondria] + tetradecenoylcarnitine(9) [cytosol]
   Genes: SLC22A9 or SLC22A1 or SLC25A20 or SLC25A29 or SLC22A4 Closed in the default model.

21. MAR02624
   L-carnitine [cytosol] + pentadecanoylcarnitine [mitochondria] <-> L-carnitine [mitochondria] + pentadecanoylcarnitine [cytosol]
   Genes: SLC22A9 or SLC22A1 or SLC25A20 or SLC25A29 or SLC22A4

22. MAR02630, EC 2.3.1.7
   CoA + L-palmitoylcarnitine <-> L-carnitine + palmitoyl-CoA  (mitochondria)
   Genes: CRAT or CPT2
   Evidence: PMID 1735445, 1988962, 2355017, 6361812, 7892212, 7711730
   KEGG R01923; MetaNetX MNXR107232, MNXR96384

23. MAR02635, EC 2.3.1.7
   7-hexadecenoyl-CoA + L-carnitine -> CoA + hexadecenoylcarnitine(9)  (mitochondria)
   Genes: CRAT or CPT2 Closed in the default model.

24. MAR02634
   hexadecenoylcarnitine(9) [mitochondria] + L-carnitine [cytosol] -> hexadecenoylcarnitine(9) [cytosol] + L-carnitine [mitochondria]
   Genes: SLC22A9 or SLC22A1 or SLC25A20 or SLC25A29 or SLC22A4 Closed in the default model.

25. MAR02638
   L-carnitine [cytosol] + palmitoleoyl-carnitine [mitochondria] <-> L-carnitine [mitochondria] + palmitoleoyl-carnitine [cytosol]
   Genes: SLC22A9 or SLC22A1 or SLC25A20 or SLC25A29 or SLC22A4
   Evidence: PMID 14598172, 18406340, 6361812, 8132483, 1735445, 1988962, 2351134, 2355017, 7892212

26. MAR02646, EC 2.3.1.7
   CoA + heptadecanoylcarnitine <-> heptadecanoyl-CoA + L-carnitine  (mitochondria)
   Genes: CRAT or CPT2

27. MAR02650, EC 2.3.1.7
   (10Z)-heptadecenoyl-CoA + L-carnitine -> CoA + heptadecenoylcarnitine(7)  (mitochondria)
   Genes: CRAT or CPT2 Closed in the default model.

28. MAR02649
   heptadecenoylcarnitine(7) [mitochondria] + L-carnitine [cytosol] -> heptadecenoylcarnitine(7) [cytosol] + L-carnitine [mitochondria]
   Genes: SLC22A9 or SLC22A1 or SLC25A20 or SLC25A29 or SLC22A4 Closed in the default model.

29. MAR02653, EC 2.3.1.7
   9-heptadecenoyl-CoA + L-carnitine -> CoA + heptadecenoylcarnitine(8)  (mitochondria)
   Genes: CRAT or CPT2 Closed in the default model.

30. MAR02652
   heptadecenoylcarnitine(8) [mitochondria] + L-carnitine [cytosol] -> heptadecenoylcarnitine(8) [cytosol] + L-carnitine [mitochondria]
   Genes: SLC22A9 or SLC22A1 or SLC25A20 or SLC25A29 or SLC22A4 Closed in the default model.

31. MAR02656, EC 2.3.1.7
   CoA + stearoylcarnitine <-> L-carnitine + stearoyl-CoA  (mitochondria)
   Genes: CRAT or CPT2

32. MAR02659, EC 2.3.1.7
   (13Z)-octadecenoyl-CoA + L-carnitine -> CoA + octadecenoylcarnitine(5)  (mitochondria)
   Genes: CRAT or CPT2 Closed in the default model.

33. MAR02658
   L-carnitine [cytosol] + octadecenoylcarnitine(5) [mitochondria] -> L-carnitine [mitochondria] + octadecenoylcarnitine(5) [cytosol]
   Genes: SLC22A9 or SLC22A1 or SLC25A20 or SLC25A29 or SLC22A4 Closed in the default model.

34. MAR02667
   (9E)-octadecenoylcarnitine [cytosol] + L-carnitine [mitochondria] -> (9E)-octadecenoylcarnitine [mitochondria] + L-carnitine [cytosol]
   Genes: SLC22A9 or SLC22A1 or SLC25A20 or SLC25A29 or SLC22A4 Closed in the default model.

35. MAR02629
   L-carnitine [cytosol] + L-palmitoylcarnitine [mitochondria] -> L-carnitine [mitochondria] + L-palmitoylcarnitine [cytosol]
   Genes: SLC22A9 or SLC22A1 or SLC25A20 or SLC25A29 or SLC22A4
   Evidence: PMID 14598172, 18406340, 6361812, 8132483, 1735445, 1988962, 2351134, 2355017, 7892212, 9399886 Closed in the default model.

36. MAR02668, EC 2.3.1.7
   (9E)-octadecenoyl-CoA + L-carnitine -> (9E)-octadecenoylcarnitine + CoA  (mitochondria)
   Genes: CRAT or CPT2 Closed in the default model.

37. MAR02671, EC 2.3.1.7
   (7Z)-octadecenoyl-CoA + L-carnitine -> CoA + octadecenoylcarnitine(11)  (mitochondria)
   Genes: CRAT or CPT2 Closed in the default model.

38. MAR02670
   L-carnitine [cytosol] + octadecenoylcarnitine(11) [mitochondria] -> L-carnitine [mitochondria] + octadecenoylcarnitine(11) [cytosol]
   Genes: SLC22A9 or SLC22A1 or SLC25A20 or SLC25A29 or SLC22A4 Closed in the default model.

39. MAR02673
   (6Z,9Z)-octadecadienoylcarnitine [cytosol] + L-carnitine [mitochondria] -> (6Z,9Z)-octadecadienoylcarnitine [mitochondria] + L-carnitine [cytosol]
   Genes: SLC22A9 or SLC22A1 or SLC25A20 or SLC25A29 or SLC22A4 Closed in the default model.

40. MAR02674, EC 2.3.1.7
   (6Z,9Z)-octadecadienoyl-CoA + L-carnitine <-> (6Z,9Z)-octadecadienoylcarnitine + CoA  (mitochondria)
   Genes: CRAT or CPT2

41. MAR02644
   heptadecanoylcarnitine [mitochondria] + L-carnitine [cytosol] -> heptadecanoylcarnitine [cytosol] + L-carnitine [mitochondria]
   Genes: SLC22A9 or SLC22A1 or SLC25A20 or SLC25A29 or SLC22A4 Closed in the default model.

42. MAR02680, EC 2.3.1.7
   CoA + eicosanoylcarnitine <-> eicosanoyl-CoA + L-carnitine  (mitochondria)
   Genes: CRAT or CPT2

43. MAR02682
   eicosenoylcarnitine(7) [mitochondria] + L-carnitine [cytosol] <-> eicosenoylcarnitine(7) [cytosol] + L-carnitine [mitochondria]
   Genes: SLC22A9 or SLC22A1 or SLC25A20 or SLC25A29 or SLC22A4

44. MAR02683, EC 2.3.1.7
   (13Z)-eicosenoyl-CoA + L-carnitine <-> CoA + eicosenoylcarnitine(7)  (mitochondria)
   Genes: CRAT or CPT2

45. MAR02686, EC 2.3.1.7
   (11Z)-eicosenoyl-CoA + L-carnitine -> CoA + eicosenoylcarnitine(9)  (mitochondria)
   Genes: CRAT or CPT2 Closed in the default model.

46. MAR02685
   eicosenoylcarnitine(9) [mitochondria] + L-carnitine [cytosol] -> eicosenoylcarnitine(9) [cytosol] + L-carnitine [mitochondria]
   Genes: SLC22A9 or SLC22A1 or SLC25A20 or SLC25A29 or SLC22A4 Closed in the default model.

47. MAR02689, EC 2.3.1.7
   9-eicosenoyl-CoA + L-carnitine -> CoA + eicosenoylcarnitine(11)  (mitochondria)
   Genes: CRAT or CPT2 Closed in the default model.

48. MAR02688
   eicosenoylcarnitine(11) [mitochondria] + L-carnitine [cytosol] -> eicosenoylcarnitine(11) [cytosol] + L-carnitine [mitochondria]
   Genes: SLC22A9 or SLC22A1 or SLC25A20 or SLC25A29 or SLC22A4 Closed in the default model.

49. MAR02691
   (8Z,11Z)-eicosadienoylcarnitine [cytosol] + L-carnitine [mitochondria] -> (8Z,11Z)-eicosadienoylcarnitine [mitochondria] + L-carnitine [cytosol]
   Genes: SLC22A9 or SLC22A1 or SLC25A20 or SLC25A29 or SLC22A4 Closed in the default model.

50. MAR02655
   L-carnitine [cytosol] + stearoylcarnitine [mitochondria] -> L-carnitine [mitochondria] + stearoylcarnitine [cytosol]
   Genes: SLC22A9 or SLC22A1 or SLC25A20 or SLC25A29 or SLC22A4 Closed in the default model.

51. MAR02692, EC 2.3.1.7
   (8Z,11Z)-eicosadienoyl-CoA + L-carnitine -> (8Z,11Z)-eicosadienoylcarnitine + CoA  (mitochondria)
   Genes: CRAT or CPT2 Closed in the default model.

52. MAR02695
   (5Z,8Z,11Z)-eicosatrienoylcarnitine [cytosol] + L-carnitine [mitochondria] -> (5Z,8Z,11Z)-eicosatrienoylcarnitine [mitochondria] + L-carnitine [cytosol]
   Genes: SLC22A9 or SLC22A1 or SLC25A20 or SLC25A29 or SLC22A4 Closed in the default model.

53. MAR02661
   L-carnitine [cytosol] + octadecenoylcarnitine(7) [mitochondria] -> L-carnitine [mitochondria] + octadecenoylcarnitine(7) [cytosol]
   Genes: SLC22A9 or SLC22A1 or SLC25A20 or SLC25A29 or SLC22A4 Closed in the default model.

54. MAR02697, EC 2.3.1.7
   (5Z,8Z,11Z)-eicosatrienoyl-CoA + L-carnitine -> (5Z,8Z,11Z)-eicosatrienoylcarnitine + CoA  (mitochondria)
   Genes: CRAT or CPT2 Closed in the default model.

55. MAR02700
   heneicosanoylcarnitine [mitochondria] + L-carnitine [cytosol] <-> heneicosanoylcarnitine [cytosol] + L-carnitine [mitochondria]
   Genes: SLC22A9 or SLC22A1 or SLC25A20 or SLC25A29 or SLC22A4

56. MAR02701, EC 2.3.1.7
   CoA + heneicosanoylcarnitine <-> heneicosanoyl-CoA + L-carnitine  (mitochondria)
   Genes: CRAT or CPT2

57. MAR02703
   docosanoylcarnitine [mitochondria] + L-carnitine [cytosol] <-> docosanoylcarnitine [cytosol] + L-carnitine [mitochondria]
   Genes: SLC22A9 or SLC22A1 or SLC25A20 or SLC25A29 or SLC22A4

58. MAR02704, EC 2.3.1.7
   CoA + docosanoylcarnitine <-> docosanoyl-CoA + L-carnitine  (mitochondria)
   Genes: CRAT or CPT2

59. MAR02706
   docosenoylcarnitine [mitochondria] + L-carnitine [cytosol] <-> docosenoylcarnitine [cytosol] + L-carnitine [mitochondria]
   Genes: SLC22A9 or SLC22A1 or SLC25A20 or SLC25A29 or SLC22A4

60. MAR02707, EC 2.3.1.7
   (13Z)-docosenoyl-CoA + L-carnitine <-> CoA + docosenoylcarnitine  (mitochondria)
   Genes: CRAT or CPT2

61. MAR02710, EC 2.3.1.7
   (11Z)-docosenoyl-CoA + L-carnitine -> CoA + docosenoylcarnitine(11)  (mitochondria)
   Genes: CRAT or CPT2 Closed in the default model.

62. MAR02709
   docosenoylcarnitine(11) [mitochondria] + L-carnitine [cytosol] -> docosenoylcarnitine(11) [cytosol] + L-carnitine [mitochondria]
   Genes: SLC22A9 or SLC22A1 or SLC25A20 or SLC25A29 or SLC22A4 Closed in the default model.

63. MAR02715
   (6Z,9Z,12Z,15Z)-octadecatetraenoylcarnitine [cytosol] + L-carnitine [mitochondria] <-> (6Z,9Z,12Z,15Z)-octadecatetraenoylcarnitine [mitochondria] + L-carnitine [cytosol]
   Genes: SLC22A9 or SLC22A1 or SLC25A20 or SLC25A29 or SLC22A4

64. MAR02664
   L-carnitine [cytosol] + L-oleoylcarnitine [mitochondria] -> L-carnitine [mitochondria] + L-oleoylcarnitine [cytosol]
   Genes: SLC22A9 or SLC22A1 or SLC25A20 or SLC25A29 or SLC22A4
   Evidence: PMID 14598172, 18406340, 6361812, 8132483, 1735445, 1988962, 2351134, 2355017, 7892212 Closed in the default model.

65. MAR02716, EC 2.3.1.7
   (6Z,9Z,12Z,15Z)-octadecatetraenoyl-CoA + L-carnitine -> (6Z,9Z,12Z,15Z)-octadecatetraenoylcarnitine + CoA  (mitochondria)
   Genes: CRAT or CPT2 Closed in the default model.

66. MAR02718
   (8Z,11Z,14Z,17Z)-eicosatetraenoylcarnitine [cytosol] + L-carnitine [mitochondria] -> (8Z,11Z,14Z,17Z)-eicosatetraenoylcarnitine [mitochondria] + L-carnitine [cytosol]
   Genes: SLC22A9 or SLC22A1 or SLC25A20 or SLC25A29 or SLC22A4 Closed in the default model.

67. MAR02719, EC 2.3.1.7
   (8Z,11Z,14Z,17Z)-eicosatetraenoyl-CoA + L-carnitine <-> (8Z,11Z,14Z,17Z)-eicosatetraenoylcarnitine + CoA  (mitochondria)
   Genes: CRAT or CPT2

68. MAR02676
   L-carnitine [cytosol] + nonadecanoylcarnitine [mitochondria] -> L-carnitine [mitochondria] + nonadecanoylcarnitine [cytosol]
   Genes: SLC22A9 or SLC22A1 or SLC25A20 or SLC25A29 or SLC22A4 Closed in the default model.

69. MAR02722
   (5Z,8Z,11Z,14Z,17Z)-eicosapentaenoylcarnitine [cytosol] + L-carnitine [mitochondria] -> (5Z,8Z,11Z,14Z,17Z)-eicosapentaenoylcarnitine [mitochondria] + L-carnitine [cytosol]
   Genes: SLC22A9 or SLC22A1 or SLC25A20 or SLC25A29 or SLC22A4 Closed in the default model.

70. MAR02724, EC 2.3.1.7
   (5Z,8Z,11Z,14Z,17Z)-eicosapentaenoyl-CoA + L-carnitine <-> (5Z,8Z,11Z,14Z,17Z)-eicosapentaenoylcarnitine + CoA  (mitochondria)
   Genes: CRAT or CPT2

71. MAR02679
   eicosanoylcarnitine [mitochondria] + L-carnitine [cytosol] -> eicosanoylcarnitine [cytosol] + L-carnitine [mitochondria]
   Genes: SLC22A9 or SLC22A1 or SLC25A20 or SLC25A29 or SLC22A4 Closed in the default model.

72. MAR02727
   (7Z,10Z,13Z,16Z,19Z)-docosapentaenoylcarnitine [cytosol] + L-carnitine [mitochondria] <-> (7Z,10Z,13Z,16Z,19Z)-docosapentaenoylcarnitine [mitochondria] + L-carnitine [cytosol]
   Genes: SLC22A9 or SLC22A1 or SLC25A20 or SLC25A29 or SLC22A4

73. MAR02712
   L-carnitine [cytosol] + octadecatrienoylcarnitine [mitochondria] -> L-carnitine [mitochondria] + octadecatrienoylcarnitine [cytosol]
   Genes: SLC22A9 or SLC22A1 or SLC25A20 or SLC25A29 or SLC22A4 Closed in the default model.

74. MAR02729, EC 2.3.1.7
   (7Z,10Z,13Z,16Z,19Z)-docosapentaenoyl-CoA + L-carnitine -> (7Z,10Z,13Z,16Z,19Z)-docosapentaenoylcarnitine + CoA  (mitochondria)
   Genes: CRAT or CPT2 Closed in the default model.

75. MAR02732, EC 2.3.1.7
   (4Z,7Z,10Z,13Z,16Z,19Z)-docosahexaenoyl-CoA + L-carnitine <-> CoA + docosahexaenoylcarnitine  (mitochondria)
   Genes: CRAT or CPT2

76. MAR02731
   docosahexaenoylcarnitine [mitochondria] + L-carnitine [cytosol] -> docosahexaenoylcarnitine [cytosol] + L-carnitine [mitochondria]
   Genes: SLC22A9 or SLC22A1 or SLC25A20 or SLC25A29 or SLC22A4 Closed in the default model.

77. MAR02734
   (11Z,14Z,17Z)-eicosatrienoylcarnitine [cytosol] + L-carnitine [mitochondria] -> (11Z,14Z,17Z)-eicosatrienoylcarnitine [mitochondria] + L-carnitine [cytosol]
   Genes: SLC22A9 or SLC22A1 or SLC25A20 or SLC25A29 or SLC22A4 Closed in the default model.

78. MAR02744
   L-carnitine [cytosol] + linoleic-carnitine [mitochondria] -> L-carnitine [mitochondria] + linoleic-carnitine [cytosol]
   Genes: SLC22A9 or SLC22A1 or SLC25A20 or SLC25A29 or SLC22A4 Closed in the default model.

79. MAR02735, EC 2.3.1.7
   (11Z,14Z,17Z)-eicosatrienoyl-CoA + L-carnitine -> (11Z,14Z,17Z)-eicosatrienoylcarnitine + CoA  (mitochondria)
   Genes: CRAT or CPT2 Closed in the default model.

80. MAR02737
   13,16,19-docosatrienoylcarnitine [cytosol] + L-carnitine [mitochondria] -> 13,16,19-docosatrienoylcarnitine [mitochondria] + L-carnitine [cytosol]
   Genes: SLC22A9 or SLC22A1 or SLC25A20 or SLC25A29 or SLC22A4 Closed in the default model.

81. MAR02748
   gamma-linolenoylcarnitine [mitochondria] + L-carnitine [cytosol] -> gamma-linolenoylcarnitine [cytosol] + L-carnitine [mitochondria]
   Genes: SLC22A9 or SLC22A1 or SLC25A20 or SLC25A29 or SLC22A4 Closed in the default model.

82. MAR02738, EC 2.3.1.7
   13,16,19-docosatrienoyl-CoA + L-carnitine -> 13,16,19-docosatrienoylcarnitine + CoA  (mitochondria)
   Genes: CRAT or CPT2 Closed in the default model.

83. MAR02740
   10,13,16,19-docosatetraenoylcarnitine [cytosol] + L-carnitine [mitochondria] -> 10,13,16,19-docosatetraenoylcarnitine [mitochondria] + L-carnitine [cytosol]
   Genes: SLC22A9 or SLC22A1 or SLC25A20 or SLC25A29 or SLC22A4 Closed in the default model.

84. MAR02753
   eicosatrienoylcarnitine [mitochondria] + L-carnitine [cytosol] -> eicosatrienoylcarnitine [cytosol] + L-carnitine [mitochondria]
   Genes: SLC22A9 or SLC22A1 or SLC25A20 or SLC25A29 or SLC22A4 Closed in the default model.

85. MAR02741, EC 2.3.1.7
   10,13,16,19-docosatetraenoyl-CoA + L-carnitine -> 10,13,16,19-docosatetraenoylcarnitine + CoA  (mitochondria)
   Genes: CRAT or CPT2 Closed in the default model.

86. MAR02750, EC 2.3.1.7
   CoA + gamma-linolenoylcarnitine <-> gamma-linolenoyl-CoA + L-carnitine  (mitochondria)
   Genes: CRAT or CPT2

87. MAR02754, EC 2.3.1.7
   CoA + eicosatrienoylcarnitine <-> dihomo-gamma-linolenoyl-CoA + L-carnitine  (mitochondria)
   Genes: CRAT or CPT2

88. MAR02758, EC 2.3.1.7
   arachidonyl-carnitine + CoA <-> arachidonyl-CoA + L-carnitine  (mitochondria)
   Genes: CRAT or CPT2
   KEGG R01923

89. MAR02761, EC 2.3.1.7
   (7Z,10Z,13Z,16Z)-docosatetraenoyl-CoA + L-carnitine <-> CoA + ocosatetraenoylcarnitine  (mitochondria)
   Genes: CRAT or CPT2

90. MAR02760
   L-carnitine [cytosol] + ocosatetraenoylcarnitine [mitochondria] -> L-carnitine [mitochondria] + ocosatetraenoylcarnitine [cytosol]
   Genes: SLC22A9 or SLC22A1 or SLC25A20 or SLC25A29 or SLC22A4 Closed in the default model.

91. MAR02764
   (4Z,7Z,10Z,13Z,16Z)-docosapentaenoylcarnitine [cytosol] + L-carnitine [mitochondria] -> (4Z,7Z,10Z,13Z,16Z)-docosapentaenoylcarnitine [mitochondria] + L-carnitine [cytosol]
   Genes: SLC22A9 or SLC22A1 or SLC25A20 or SLC25A29 or SLC22A4 Closed in the default model.

92. MAR02766, EC 2.3.1.7
   (4Z,7Z,10Z,13Z,16Z)-docosapentaenoyl-CoA + L-carnitine <-> (4Z,7Z,10Z,13Z,16Z)-docosapentaenoylcarnitine + CoA  (mitochondria)
   Genes: CRAT or CPT2

93. MAR02757
   arachidonyl-carnitine [mitochondria] + L-carnitine [cytosol] -> arachidonyl-carnitine [cytosol] + L-carnitine [mitochondria]
   Genes: SLC22A9 or SLC22A1 or SLC25A20 or SLC25A29 or SLC22A4 Closed in the default model.

94. MAR02770, EC 2.3.1.7
   (11Z,14Z)-eicosadienoyl-CoA + L-carnitine -> CoA + eicosadienoylcarnitine  (mitochondria)
   Genes: CRAT or CPT2 Closed in the default model.

95. MAR02769
   eicosadienoylcarnitine [mitochondria] + L-carnitine [cytosol] -> eicosadienoylcarnitine [cytosol] + L-carnitine [mitochondria]
   Genes: SLC22A9 or SLC22A1 or SLC25A20 or SLC25A29 or SLC22A4 Closed in the default model.

96. MAR02772
   (13Z,16Z)-docosadienoylcarnitine [cytosol] + L-carnitine [mitochondria] -> (13Z,16Z)-docosadienoylcarnitine [mitochondria] + L-carnitine [cytosol]
   Genes: SLC22A9 or SLC22A1 or SLC25A20 or SLC25A29 or SLC22A4 Closed in the default model.

97. MAR02773, EC 2.3.1.7
   (13Z,16Z)-docosadienoyl-CoA + L-carnitine -> (13Z,16Z)-docosadienoylcarnitine + CoA + H+  (mitochondria)
   Genes: CRAT or CPT2 Closed in the default model.

98. MAR02775
   10,13,16-docosatrienoylcarnitine [cytosol] + L-carnitine [mitochondria] -> 10,13,16-docosatrienoylcarnitine [mitochondria] + L-carnitine [cytosol]
   Genes: SLC22A9 or SLC22A1 or SLC25A20 or SLC25A29 or SLC22A4 Closed in the default model.

99. MAR02776, EC 2.3.1.7
   10,13,16-docosatrienoyl-CoA + L-carnitine -> 10,13,16-docosatrienoylcarnitine + CoA  (mitochondria)
   Genes: CRAT or CPT2 Closed in the default model.

100. MAR03519
   4(R),8-dimethyl-nonanoyl-CoA + L-carnitine <-> 4,8-dimethylnonanoylcarnitine + CoA  (mitochondria)
   MetaNetX MNXR96377

101. MAR03520
   4,8-dimethylnonanoylcarnitine [cytosol] + L-carnitine [mitochondria] -> 4,8-dimethylnonanoylcarnitine [mitochondria] + L-carnitine [cytosol]
   MetaNetX MNXR97625 Closed in the default model.

102. MAR08417
   2(S),6-dimethyl-heptanoyl-CoA + L-carnitine -> 2,6-dimethylheptanoyl-carnitine + CoA  (mitochondria)
   MetaNetX MNXR97521 Closed in the default model.

103. MAR08418
   2,6-dimethylheptanoyl-carnitine [cytosol] + L-carnitine [mitochondria] -> 2,6-dimethylheptanoyl-carnitine [mitochondria] + L-carnitine [cytosol]
   MetaNetX MNXR96377 Closed in the default model.

104. MAR02601, EC 2.3.1.7
   CoA + malonyl-carnitin -> L-carnitine + malonyl-CoA  (mitochondria)
   Genes: CRAT or CPT2
   Evidence: PMID 1735445, 1988962, 2355017, 6361812, 7892212
   KEGG R01923; MetaNetX MNXR105343, MNXR107232 Closed in the default model.

105. MAR02607, EC 2.3.1.7
   CoA + tridecanoylcarnitine -> L-carnitine + tridecanoyl-CoA  (mitochondria)
   Genes: CRAT or CPT2 Closed in the default model.

106. MAR02625, EC 2.3.1.7
   CoA + pentadecanoylcarnitine -> L-carnitine + pentadecanoyl-CoA  (mitochondria)
   Genes: CRAT or CPT2 Closed in the default model.

107. MAR02640, EC 2.3.1.7
   CoA + palmitoleoyl-carnitine -> L-carnitine + palmitoleoyl-CoA  (mitochondria)
   Genes: CRAT or CPT2
   Evidence: PMID 1735445, 1988962, 2355017, 6361812, 7892212
   KEGG R01923; MetaNetX MNXR107232 Closed in the default model.

108. MAR02662, EC 2.3.1.7
   CoA + octadecenoylcarnitine(7) -> cis-vaccenoyl-CoA + L-carnitine  (mitochondria)
   Genes: CRAT or CPT2 Closed in the default model.

109. MAR02665, EC 2.3.1.7
   CoA + L-oleoylcarnitine -> L-carnitine + oleoyl-CoA  (mitochondria)
   Genes: CRAT or CPT2
   Evidence: PMID 1735445, 1988962, 2355017, 6361812, 7892212 Closed in the default model.

110. MAR02677, EC 2.3.1.7
   CoA + nonadecanoylcarnitine -> L-carnitine + nonadecanoyl-CoA  (mitochondria)
   Genes: CRAT or CPT2 Closed in the default model.

111. MAR02713, EC 2.3.1.7
   CoA + octadecatrienoylcarnitine -> L-carnitine + linolenoyl-CoA  (mitochondria)
   Genes: CRAT or CPT2 Closed in the default model.

112. MAR02745, EC 2.3.1.7
   CoA + linoleic-carnitine -> L-carnitine + linoleoyl-CoA  (mitochondria)
   Genes: CRAT or CPT2

Subsystem: Carnitine shuttle (mitochondrial)